One subsystem of EMBL GEMs Streptococcus anginosus C238, a genome-scale metabolic model of Streptococcus anginosus C238: 52 reactions and 15 genes.
The model file names no subsystems; reactions are grouped by the subsystem or pathway that their identifiers have in BiGG, VMH, KEGG or MetaCyc, so a group may be only a fragment of its pathway.

- 1,2-Diacyl-sn-glycerol (dioctadec-11-enoyl, n-C18:1) [periplasm] => 1,2-Diacyl-sn-glycerol (dioctadec-11-enoyl, n-C18:1) [cytosol]. 1,2 diacylglycerol transport via flipping (periplasm to cytoplasm, n-C18:1), no gene assigned.
- (R)-Propane-1,2-diol [periplasm] <=> (R)-Propane-1,2-diol [cytosol]. (R)-Propane-1,2-diol facilitated transport (periplasm), no gene assigned.
- 2-dodecanoyl-sn-glycerol 3-phosphate [periplasm] => 2-dodecanoyl-sn-glycerol 3-phosphate [cytosol]. 2-Acyl-sn-glycero-3-phosphatidate (n-C12:0) transporter via facilitated diffusion (periplasm), no gene assigned.
- 2-hexadec-9-enoyl-sn-glycerol 3-phosphate [periplasm] => 2-hexadec-9-enoyl-sn-glycerol 3-phosphate [cytosol]. 2-Acyl-sn-glycero-3-phosphatidate (n-C16:1) transporter via facilitated diffusion (periplasm), no gene assigned.
- 2-octadec-11-enoyl-sn-glycerol 3-phosphate [periplasm] => 2-octadec-11-enoyl-sn-glycerol 3-phosphate [cytosol]. 2-Acyl-sn-glycero-3-phosphatidate (n-C18:1) transporter via facilitated diffusion (periplasm), no gene assigned.
- 2-Acyl-sn-glycero-3-phosphoethanolamine (n-C12:0) [periplasm] => 2-Acyl-sn-glycero-3-phosphoethanolamine (n-C12:0) [cytosol]. 2-Acyl-sn-glycero-3-phosphoethanolamine (n-C12:0) transporter via facilitated diffusion (periplasm), no gene assigned.
- 2-Acyl-sn-glycero-3-phosphoethanolamine (n-C14:1) [periplasm] => 2-Acyl-sn-glycero-3-phosphoethanolamine (n-C14:1) [cytosol]. 2-Acyl-sn-glycero-3-phosphoethanolamine (n-C14:1) transporter via facilitated diffusion (periplasm), no gene assigned.
- 2-Acyl-sn-glycero-3-phosphoethanolamine (n-C16:0) [periplasm] => 2-Acyl-sn-glycero-3-phosphoethanolamine (n-C16:0) [cytosol]. 2-Acyl-sn-glycero-3-phosphoethanolamine (n-C16:0) transporter via facilitated diffusion (periplasm), no gene assigned.
- 2-Acyl-sn-glycero-3-phosphoethanolamine (n-C18:0) [periplasm] => 2-Acyl-sn-glycero-3-phosphoethanolamine (n-C18:0) [cytosol]. 2-Acyl-sn-glycero-3-phosphoethanolamine (n-C18:0) transporter via facilitated diffusion (periplasm), no gene assigned.
- 2-Acyl-sn-glycero-3-phosphoethanolamine (n-C18:1) [periplasm] => 2-Acyl-sn-glycero-3-phosphoethanolamine (n-C18:1) [cytosol]. 2-Acyl-sn-glycero-3-phosphoethanolamine (n-C18:1) transporter via facilitated diffusion (periplasm), no gene assigned.
- 2-Acyl-sn-glycero-3-phosphoglycerol (n-C16:0) [periplasm] => 2-Acyl-sn-glycero-3-phosphoglycerol (n-C16:0) [cytosol]. 2-Acyl-sn-glycero-3-phosphoglycerol (n-C16:0) transporter via facilitated diffusion (periplasm), no gene assigned.
- 2-Acyl-sn-glycero-3-phosphoglycerol (n-C18:1) [periplasm] => 2-Acyl-sn-glycero-3-phosphoglycerol (n-C18:1) [cytosol]. 2-Acyl-sn-glycero-3-phosphoglycerol (n-C18:1) transporter via facilitated diffusion (periplasm), no gene assigned.
- H+ [periplasm] + 4-Hydroxyphenylacetate [periplasm] => H+ [cytosol] + 4-Hydroxyphenylacetate [cytosol]. 4 hydroxyphenylacetate transport in via proton symport periplasm, encoded by WP_003035547.1.
- Phosphoenolpyruvate [cytosol] + N-Acetylmuramate [periplasm] => N-acetylmuramate 6-phosphate [cytosol] + Pyruvate [cytosol]. N-acetylmuramate transport via PEP:Pyr PTS (periplasm), no gene assigned.
- Adenine [periplasm] + H+ [periplasm] <=> Adenine [cytosol] + H+ [cytosol]. Adenine transport via proton symport (reversible) (periplasm), encoded by WP_003033775.1.
- ATP [cytosol] + H2O [cytosol] + L-Arginine [periplasm] => ADP [cytosol] + L-Arginine [cytosol] + H+ [cytosol] + Phosphate [cytosol]. L-arginine transport via ABC system (periplasm) (EC 3.6.3.21), encoded by WP_003035612.1 and WP_003035613.1.
- Phosphoenolpyruvate [cytosol] + L-Ascorbate [periplasm] => L-ascorbate-6-phosphate [cytosol] + Pyruvate [cytosol]. L-ascorbate transport via PEP:Pyr PTS (periplasm), no gene assigned.
- ATP [cytosol] + H2O [cytosol] + Calcium [periplasm] => ADP [cytosol] + Calcium [cytosol] + H+ [cytosol] + Phosphate [cytosol]. Calcium transport via ABC system (periplasm) (EC 3.6.3.8), encoded by WP_020999764.1.
- ATP [cytosol] + H2O [cytosol] + L-Carnitine [periplasm] => ADP [cytosol] + L-Carnitine [cytosol] + H+ [cytosol] + Phosphate [cytosol]. L-carnitine transport via ABC system (periplasm), no gene assigned.
- L-Carnitine [periplasm] + H+ [periplasm] <=> L-Carnitine [cytosol] + H+ [cytosol]. L-carnitine outward transport (H+ antiport), encoded by WP_038677420.1.
- D-Carnitine [periplasm] + H+ [periplasm] <=> D-Carnitine [cytosol] + H+ [cytosol]. D-carnitine outward transport (H+ antiport), encoded by WP_038677420.1.
- ATP [cytosol] + H2O [cytosol] + L-Cysteine [periplasm] => ADP [cytosol] + L-Cysteine [cytosol] + H+ [cytosol] + Phosphate [cytosol]. L-cysteine uptake via ABC system (periplasm) (EC 3.6.3.21), encoded by WP_003033329.1 and WP_003036458.1 and WP_003036464.1.
- H+ [periplasm] + D Arabinose [cytosol] => H+ [cytosol] + D Arabinose [periplasm]. D-arabinose transport via proton antiport (periplasm), encoded by WP_003035453.1.
- Formaldehyde [periplasm] <=> Formaldehyde [cytosol]. Formaldehyde transport via diffusion (periplasm), spontaneous (no gene).
- D-Galactose [periplasm] + H+ [periplasm] => D-Galactose [cytosol] + H+ [cytosol]. D-galactose transport in via proton symport (periplasm), encoded by WP_003034989.1.
- D-Glucose [periplasm] + H+ [periplasm] => D-Glucose [cytosol] + H+ [cytosol]. D-glucose transport in via proton symport (periplasm), encoded by WP_003034989.1.
- Glycerol [cytosol] <=> Glycerol [periplasm]. Glycerol transport via channel (periplasm), spontaneous (no gene).
- Guanine [periplasm] + H+ [periplasm] => Guanine [cytosol] + H+ [cytosol]. Guanine transport in via proton symport (periplasm), encoded by WP_003033775.1.
- Guanine [periplasm] <=> Guanine [cytosol]. Guanine transport via diffusion (periplasm), no gene assigned.
- H2O [periplasm] <=> H2O [cytosol]. H2O transport via diffusion (periplasm), spontaneous (no gene).
- ATP [cytosol] + H2O [cytosol] + L-Histidine [periplasm] => ADP [cytosol] + H+ [cytosol] + L-Histidine [cytosol] + Phosphate [cytosol]. L-histidine transport via ABC system (periplasm) (EC 3.6.3.21), encoded by WP_003035612.1 and WP_003035613.1.
- H+ [periplasm] + Hypoxanthine [periplasm] => H+ [cytosol] + Hypoxanthine [cytosol]. Hypoxanthine transport in via proton symport (periplasm), encoded by WP_003033775.1.
- ATP [cytosol] + H2O [cytosol] + L-Lysine [periplasm] => ADP [cytosol] + H+ [cytosol] + L-Lysine [cytosol] + Phosphate [cytosol]. L-lysine transport via ABC system (periplasm) (EC 3.6.3.21), encoded by WP_003035612.1 and WP_003035613.1.
- ATP [cytosol] + H2O [cytosol] + 1,2-dihexadec-9-enoyl-sn-glycerol 3-phosphate [cytosol] => ADP [cytosol] + H+ [cytosol] + Phosphate [cytosol] + 1,2-dihexadec-9-enoyl-sn-glycerol 3-phosphate [periplasm]. Phosphatidate transport via ABC system (n-C16:1, periplasm), encoded by WP_003037521.1.
- ATP [cytosol] + H2O [cytosol] + 1,2-dioctadec-11-enoyl-sn-glycerol 3-phosphate [cytosol] => ADP [cytosol] + H+ [cytosol] + Phosphate [cytosol] + 1,2-dioctadec-11-enoyl-sn-glycerol 3-phosphate [periplasm]. Phosphatidate transport via ABC system (n-C18:1, periplasm), encoded by WP_003037521.1.
- ATP [cytosol] + H2O [cytosol] + Phosphatidylethanolamine (didodecanoyl, n-C12:0) [cytosol] => ADP [cytosol] + H+ [cytosol] + Phosphate [cytosol] + Phosphatidylethanolamine (didodecanoyl, n-C12:0) [periplasm]. Phosphatidylethanolamine transport via ABC system (n-C12:0, periplasm), encoded by WP_003037228.1 or WP_003037521.1.
- ATP [cytosol] + H2O [cytosol] + Phosphatidylethanolamine (ditetradec-7-enoyl, n-C14:1) [cytosol] => ADP [cytosol] + H+ [cytosol] + Phosphate [cytosol] + Phosphatidylethanolamine (ditetradec-7-enoyl, n-C14:1) [periplasm]. Phosphatidylethanolamine transport via ABC system (n-C14:1, periplasm), encoded by WP_003037521.1.
- ATP [cytosol] + H2O [cytosol] + Phosphatidylethanolamine (dihexadecanoyl, n-C16:0) [cytosol] => ADP [cytosol] + H+ [cytosol] + Phosphate [cytosol] + Phosphatidylethanolamine (dihexadecanoyl, n-C16:0) [periplasm]. Phosphatidylethanolamine transport via ABC system (n-C16:0, periplasm), encoded by WP_003037228.1 or WP_003037521.1.
- ATP [cytosol] + H2O [cytosol] + Phosphatidylethanolamine (dioctadecanoyl, n-C18:0) [cytosol] => ADP [cytosol] + H+ [cytosol] + Phosphate [cytosol] + Phosphatidylethanolamine (dioctadecanoyl, n-C18:0) [periplasm]. Phosphatidylethanolamine transport via ABC system (n-C18:0, periplasm), encoded by WP_003037228.1 or WP_003037521.1.
- ATP [cytosol] + H2O [cytosol] + Phosphatidylethanolamine (dioctadec-11-enoyl, n-C18:1) [cytosol] => ADP [cytosol] + H+ [cytosol] + Phosphate [cytosol] + Phosphatidylethanolamine (dioctadec-11-enoyl, n-C18:1) [periplasm]. Phosphatidylethanolamine transport via ABC system (n-C18:1, periplasm), encoded by WP_003037228.1 or WP_003037521.1.
- ATP [cytosol] + H2O [cytosol] + Phosphatidylglycerol (didodecanoyl, n-C12:0) [cytosol] => ADP [cytosol] + H+ [cytosol] + Phosphate [cytosol] + Phosphatidylglycerol (didodecanoyl, n-C12:0) [periplasm]. Phosphatidylglycerol transport via ABC system (n-C12:0, periplasm), encoded by WP_003037521.1.
- ATP [cytosol] + H2O [cytosol] + Phosphatidylglycerol (ditetradecanoyl, n-C14:0) [cytosol] => ADP [cytosol] + H+ [cytosol] + Phosphate [cytosol] + Phosphatidylglycerol (ditetradecanoyl, n-C14:0) [periplasm]. Phosphatidylglycerol transport via ABC system (n-C14:0, periplasm), encoded by WP_003037521.1.
- ATP [cytosol] + H2O [cytosol] + Phosphatidylglycerol (dihexadecanoyl, n-C16:0) [cytosol] => ADP [cytosol] + H+ [cytosol] + Phosphate [cytosol] + Phosphatidylglycerol (dihexadecanoyl, n-C16:0) [periplasm]. Phosphatidylglycerol transport via ABC system (n-C16:0, periplasm), encoded by WP_003037521.1.
- ATP [cytosol] + H2O [cytosol] + Phosphatidylglycerol (dioctadecanoyl, n-C18:0) [cytosol] => ADP [cytosol] + H+ [cytosol] + Phosphate [cytosol] + Phosphatidylglycerol (dioctadecanoyl, n-C18:0) [periplasm]. Phosphatidylglycerol transport via ABC system (n-C18:0, periplasm), encoded by WP_003037521.1.
- ATP [cytosol] + H2O [cytosol] + Phosphatidylglycerol (dioctadec-11-enoyl, n-C18:1) [cytosol] => ADP [cytosol] + H+ [cytosol] + Phosphate [cytosol] + Phosphatidylglycerol (dioctadec-11-enoyl, n-C18:1) [periplasm]. Phosphatidylglycerol transport via ABC system (n-C18:1, periplasm), encoded by WP_003037521.1.
- ATP [cytosol] + H2O [cytosol] + Phosphatidylglycerophosphate (dihexadecanoyl, n-C16:0) [cytosol] => ADP [cytosol] + H+ [cytosol] + Phosphate [cytosol] + Phosphatidylglycerophosphate (dihexadecanoyl, n-C16:0) [periplasm]. Phosphatidylglycerophosphate transport via ABC system (n-C16:0, periplasm), encoded by WP_003037228.1 or WP_003037521.1.
- ATP [cytosol] + H2O [cytosol] + Phosphatidylglycerophosphate (dioctadecanoyl, n-C18:0) [cytosol] => ADP [cytosol] + H+ [cytosol] + Phosphate [cytosol] + Phosphatidylglycerophosphate (dioctadecanoyl, n-C18:0) [periplasm]. Phosphatidylglycerophosphate transport via ABC system (n-C18:0, periplasm), encoded by WP_003037228.1 or WP_003037521.1.
- ATP [cytosol] + H2O [cytosol] + Phosphatidylglycerophosphate (dioctadec-11-enoyl, n-C18:1) [cytosol] => ADP [cytosol] + H+ [cytosol] + Phosphate [cytosol] + Phosphatidylglycerophosphate (dioctadec-11-enoyl, n-C18:1) [periplasm]. Phosphatidylglycerophosphate transport via ABC system (n-C18:1, periplasm), encoded by WP_003037228.1 or WP_003037521.1.
- H+ [periplasm] + L-Proline [periplasm] <=> H+ [cytosol] + L-Proline [cytosol]. L-proline reversible transport via proton symport (periplasm), encoded by WP_038677420.1.
- Phosphoenolpyruvate [cytosol] + Sucrose [periplasm] => Pyruvate [cytosol] + Sucrose 6-phosphate [cytosol]. Sucrose transport via PEP:Pyr  (periplasm), encoded by WP_003026168.1.
- ATP [cytosol] + Reduced glutathione [cytosol] + H2O [cytosol] => ADP [cytosol] + H+ [cytosol] + Phosphate [cytosol] + Reduced glutathione [periplasm]. Glutathione export via ABC system (cytoplasm to periplasm), encoded by WP_020999592.1.
- ATP [cytosol] + H2O [cytosol] + Reduced glutathione [periplasm] => ADP [cytosol] + Reduced glutathione [cytosol] + H+ [cytosol] + Phosphate [cytosol]. Reduced glutathione via ABC system (periplasm), no gene assigned.

Genes: WP_003035547.1, WP_003033775.1, WP_003035612.1, WP_003035613.1, WP_020999764.1, WP_038677420.1, WP_003033329.1, WP_003036458.1, WP_003036464.1, WP_003035453.1, WP_003034989.1, WP_020999592.1, WP_003037521.1, WP_003037228.1, WP_003026168.1

Subsystem: Transport, Inner Membrane